# Base excision repair - Bartonella sp. JB15
KEGG pathway bart03410
Organism: Bartonella sp. JB15 (Prokaryotes > Bacteria > Alphaproteobacteria > Bartonella)
The steps and any description are KEGG's general ones. This genome's genes are matched to them by orthology.
Class: Genetic Information Processing > Replication and repair

Genes:
  BJB15x_013020: endonuclease-3 [K10773; EC 3.2.2.-, 4.2.99.18]
  BJB15x_002250: A/G-specific DNA-adenine glycosylase [K03575; EC 3.2.2.31]
  BJB15x_000640: DNA-(apurinic or apyrimidinic site) lyase [K10563; EC 3.2.2.23, 4.2.99.18]
  BJB15x_001480: DNA-3-methyladenine glycosylase I [K01246; EC 3.2.2.20]
  BJB15x_002570: DNA polymerase [K21929; EC 3.2.2.27]
  BJB15x_003640: uracil-DNA glycosylase, family 4 [K21929; EC 3.2.2.27]
  BJB15x_007980: Exodeoxyribonuclease III [K01142; EC 3.1.11.2]
  BJB15x_011400: exodeoxyribonuclease-3 [K01142; EC 3.1.11.2]
  BJB15x_012310: DNA polymerase I [K02335; EC 2.7.7.7]
  BJB15x_005610: exonuclease RecJ [K07462; EC 3.1.-.-]
  BJB15x_008490: DNA ligase (NAD+) [K01972; EC 6.5.1.2]
